A KEGG organism pathway
Organism: Escherichia coli O104:H4 2009EL-2050 (EAEC) (Prokaryotes > Bacteria > Enterobacteria > Escherichia) (part 5 of 10)
Genes are placed on KEGG's reference pathway by orthology. The organism may not use every step.

[Reaction sequence 55]
(2) 4-Aminobutanoate <=> Succinate semialdehyde. 4-Aminobutanoate + 2-Oxoglutarate <=> Succinate semialdehyde + L-Glutamate (R01648, EC 2.6.1.19). Catalysed by 4-aminobutyrate aminotransferase: O3M_13795; 4-aminobutyrate aminotransferase / (S)-3-amino-2-methylpropionate transaminase / 5-aminovalerate transaminase: O3M_06285.
(3) Succinate semialdehyde <=> Succinate. Succinate semialdehyde + NAD+ + H2O <=> Succinate + NADH + H+ (R00713, EC 1.2.1.16, 1.2.1.24). Catalysed by succinate-semialdehyde dehydrogenase / glutarate-semialdehyde dehydrogenase: gabD; succinate-semialdehyde dehydrogenase: O3M_12815. Alternatively: Succinate semialdehyde + NADP+ + H2O <=> Succinate + NADPH + H+ (R00714, EC 1.2.1.16, 1.2.1.79). Catalysed by succinate-semialdehyde dehydrogenase / glutarate-semialdehyde dehydrogenase: gabD; succinate-semialdehyde dehydrogenase: O3M_12815.

[Reaction sequence 56]
(1) IMP <=> N6-(1,2-Dicarboxyethyl)-AMP. GTP + IMP + L-Aspartate <=> GDP + Orthophosphate + N6-(1,2-Dicarboxyethyl)-AMP (R01135, EC 6.3.4.4). Catalysed by adenylosuccinate synthase: O3M_22665.
(2) N6-(1,2-Dicarboxyethyl)-AMP <=> AMP. N6-(1,2-Dicarboxyethyl)-AMP <=> Fumarate + AMP (R01083, EC 4.3.2.2). Catalysed by adenylosuccinate lyase: O3M_14880.
(3) AMP <=> ADP. ATP + AMP <=> 2 ADP (R00127, EC 2.7.4.3). Catalysed by adenylate kinase: adk (O3M_19095).
(4) ADP <=> ATP. ATP + NDP <=> ADP + Nucleoside triphosphate (R00331, EC 2.7.4.6). Catalysed by nucleoside-diphosphate kinase: ndk.

[Reaction sequence 57]
(1) L-Arginine <=> Agmatine. L-Arginine <=> Agmatine + CO2 (R00566, EC 4.1.1.19). Catalysed by arginine decarboxylase: O3M_23210; arginine decarboxylase: O3M_04800.
(2) Agmatine <=> Putrescine. Agmatine + H2O <=> Putrescine + Urea (R01157, EC 3.5.3.11). Catalysed by agmatinase: O3M_04810.
(3) New starting compound: S-Adenosyl-L-methionine <=> S-Adenosylmethioninamine. S-Adenosyl-L-methionine + H+ <=> S-Adenosylmethioninamine + CO2 (R00178, EC 4.1.1.50). Catalysed by S-adenosylmethionine decarboxylase: O3M_20865.
(4) S-Adenosylmethioninamine + Putrescine <=> Spermidine. S-Adenosylmethioninamine + Putrescine <=> 5'-Methylthioadenosine + Spermidine (R01920, EC 2.5.1.16). Catalysed by spermidine synthase: O3M_20860.

[Reaction sequence 58]
(1) D-Ribulose 5-phosphate <=> D-Arabinose 5-phosphate. D-Arabinose 5-phosphate <=> D-Ribulose 5-phosphate (R01530, EC 5.3.1.13). Catalysed by arabinose-5-phosphate isomerase: O3M_03000.
(2) D-Arabinose 5-phosphate <=> 3-Deoxy-D-manno-octulosonate 8-phosphate. 3-Deoxy-D-manno-octulosonate 8-phosphate + Orthophosphate <=> Phosphoenolpyruvate + D-Arabinose 5-phosphate + H2O (R03254, EC 2.5.1.55). Catalysed by 2-dehydro-3-deoxyphosphooctonate aldolase (KDO 8-P synthase): O3M_14555.
(3) 3-Deoxy-D-manno-octulosonate 8-phosphate <=> 3-Deoxy-D-manno-octulosonate. 3-Deoxy-D-manno-octulosonate 8-phosphate + H2O <=> 3-Deoxy-D-manno-octulosonate + Orthophosphate (R03350, EC 3.1.3.45). Catalysed by 3-deoxy-D-manno-octulosonate 8-phosphate phosphatase (KDO 8-P phosphatase): O3M_02995.
(4) 3-Deoxy-D-manno-octulosonate <=> CMP-3-deoxy-D-manno-octulosonate. CTP + 3-Deoxy-D-manno-octulosonate <=> Diphosphate + CMP-3-deoxy-D-manno-octulosonate (R03351, EC 2.7.7.38). Catalysed by 3-deoxy-manno-octulosonate cytidylyltransferase (CMP-KDO synthetase): O3M_16735.

[Reaction sequence 59]
(1) Sulfate <=> Adenylyl sulfate. ATP + Sulfate <=> Diphosphate + Adenylyl sulfate (R00529, EC 2.7.7.4). Catalysed by sulfate adenylyltransferase subunit 1: cysN (O3M_05820); sulfate adenylyltransferase subunit 2: O3M_05815.
(2) Adenylyl sulfate <=> 3'-Phosphoadenylyl sulfate. ATP + Adenylyl sulfate <=> ADP + 3'-Phosphoadenylyl sulfate (R00509, EC 2.7.1.25). Catalysed by adenylylsulfate kinase: O3M_05825.
(3) 3'-Phosphoadenylyl sulfate <=> Sulfite. Thioredoxin + 3'-Phosphoadenylyl sulfate <=> Thioredoxin disulfide + Sulfite + Adenosine 3',5'-bisphosphate (R02021, EC 1.8.4.8). Catalysed by phosphoadenosine phosphosulfate reductase: O3M_05755.
(4) Sulfite <=> Hydrogen sulfide. Hydrogen sulfide + 3 NADP+ + 3 H2O <=> Sulfite + 3 NADPH + 3 H+ (R00858, EC 1.8.1.2). Catalysed by sulfite reductase (NADPH) flavoprotein alpha-component: cysJ (O3M_05745); sulfite reductase (NADPH) hemoprotein beta-component: O3M_05750.

[Reaction sequence 60]
(1) Glycine + Lipoylprotein <=> [Protein]-S8-aminomethyldihydrolipoyllysine + CO2 (R03425, EC 1.4.4.2). Catalysed by glycine cleavage system P protein (glycine dehydrogenase): O3M_04995.
(2) [Protein]-S8-aminomethyldihydrolipoyllysine + Tetrahydrofolate <=> Dihydrolipoylprotein + 5,10-Methylenetetrahydrofolate + Ammonia (R04125, EC 2.1.2.10). Catalysed by glycine cleavage system T protein (aminomethyltransferase): gcvT (O3M_04985).
(3) Dihydrolipoylprotein <=> Lipoylprotein. Dihydrolipoylprotein + NAD+ <=> Lipoylprotein + NADH + H+ (R03815, EC 1.8.1.4). Catalysed by dihydrolipoyl dehydrogenase: O3M_20885.
(4) From the substrate of step 2: Glycine + Tetrahydrofolate <=> Ammonia + 5,10-Methylenetetrahydrofolate. Glycine + Tetrahydrofolate + NAD+ <=> 5,10-Methylenetetrahydrofolate + Ammonia + CO2 + NADH + H+ (R01221, EC 1.4.1.27). Catalysed by glycine cleavage system P protein (glycine dehydrogenase): O3M_04995; dihydrolipoyl dehydrogenase: O3M_20885; glycine cleavage system T protein (aminomethyltransferase): gcvT; glycine cleavage system H protein: O3M_04990.

[Reaction sequence 61]
(1) D-Galactose <=> alpha-D-Galactose (R10619, EC 5.1.3.3). Catalysed by aldose 1-epimerase: galM (O3M_17870), O3M_24390.
(2) alpha-D-Galactose <=> alpha-D-Galactose 1-phosphate. ATP + alpha-D-Galactose <=> ADP + alpha-D-Galactose 1-phosphate (R01092, EC 2.7.1.6). Catalysed by galactokinase: O3M_17865.
(3) alpha-D-Galactose 1-phosphate + UDP-glucose <=> UDP-alpha-D-galactose + D-Glucose 1-phosphate. UDP-glucose + alpha-D-Galactose 1-phosphate <=> D-Glucose 1-phosphate + UDP-alpha-D-galactose (R00955, EC 2.7.7.12). Catalysed by UDPglucose--hexose-1-phosphate uridylyltransferase: O3M_17860.
(4) UDP-alpha-D-galactose <=> UDP-glucose. UDP-glucose <=> UDP-alpha-D-galactose (R00291, EC 5.1.3.2). Catalysed by UDP-glucose 4-epimerase: O3M_17855.

[Reaction sequence 62]
(1) 3-Methyl-2-oxobutanoic acid + Acetyl-CoA <=> alpha-Isopropylmalate. alpha-Isopropylmalate + CoA <=> Acetyl-CoA + 3-Methyl-2-oxobutanoic acid + H2O (R01213, EC 2.3.3.13). Catalysed by 2-isopropylmalate synthase: O3M_21080.
(2) alpha-Isopropylmalate => (2R,3S)-3-Isopropylmalate. alpha-Isopropylmalate <=> 2-Isopropylmaleate + H2O (R03968, EC 4.2.1.33). Catalysed by 3-isopropylmalate/(R)-2-methylmalate dehydratase large subunit: O3M_21090; 3-isopropylmalate/(R)-2-methylmalate dehydratase small subunit: leuD (O3M_21095). Then: (2R,3S)-3-Isopropylmalate <=> 2-Isopropylmaleate + H2O (R04001, EC 4.2.1.33). Catalysed by 3-isopropylmalate/(R)-2-methylmalate dehydratase large subunit: O3M_21090; 3-isopropylmalate/(R)-2-methylmalate dehydratase small subunit: leuD.
(3) (2R,3S)-3-Isopropylmalate <=> 4-Methyl-2-oxopentanoate. (2R,3S)-3-Isopropylmalate + NAD+ <=> (2S)-2-Isopropyl-3-oxosuccinate + NADH + H+ (R04426, EC 1.1.1.85). Catalysed by 3-isopropylmalate dehydrogenase: O3M_21085. Then: 4-Methyl-2-oxopentanoate + CO2 <=> (2S)-2-Isopropyl-3-oxosuccinate (R01652). Non-enzymatic.

[Reaction sequence 63 (genes listed for only part of it)]
(1) Acetyl-CoA <=> Malonyl-CoA. ATP + Acetyl-CoA + HCO3- <=> ADP + Orthophosphate + Malonyl-CoA (R00742, EC 6.4.1.2). Catalysed by acetyl-CoA carboxylase, biotin carboxylase subunit: O3M_02730; acetyl-CoA carboxylase carboxyl transferase subunit alpha: O3M_20545; acetyl-CoA carboxylase carboxyl transferase subunit beta: O3M_07865; acetyl-CoA carboxylase biotin carboxyl carrier protein: O3M_02735.
(2) Malonyl-CoA <=> Malonyl-[acyl-carrier protein]. Malonyl-CoA + Acyl-carrier protein <=> CoA + Malonyl-[acyl-carrier protein] (R01626, EC 2.3.1.39). Catalysed by [acyl-carrier-protein] S-malonyltransferase: O3M_15075, O3M_15830.
(3) From the substrate of step 1: Acetyl-CoA <=> Acetyl-[acyl-carrier protein]. Reaction R01624. No gene is listed for this step.
(4) Acetyl-[acyl-carrier protein] + Malonyl-[acyl-carrier protein] <=> Acetoacetyl-[acp]. Reaction R04355 (O3M_07830, O3M_15060), as in step 1 of reaction sequence 1.
* Alternative to steps 3-4: Acetyl-CoA + Malonyl-[acyl-carrier protein] <=> Acetoacetyl-[acp]. Acetyl-CoA + Malonyl-[acyl-carrier protein] <=> Acetoacetyl-[acp] + CoA + CO2 (R10707, EC 2.3.1.180). Catalysed by 3-oxoacyl-[acyl-carrier-protein] synthase III: O3M_15080.

[Reaction sequence 64]
(1) Pyruvate + Thiamin diphosphate => 2-(alpha-Hydroxyethyl)thiamine diphosphate. Pyruvate + Thiamin diphosphate <=> 2-(alpha-Hydroxyethyl)thiamine diphosphate + CO2 (R00014, EC 1.2.4.1, 2.2.1.6). Catalysed by pyruvate dehydrogenase E1 component: aceE (O3M_20895); acetolactate synthase I/II/III large subunit: O3M_00185, O3M_21065, O3M_24945; acetolactate synthase I/III small subunit: O3M_00190, ilvH; acetolactate synthase II small subunit: ilvM.
(2) 2-(alpha-Hydroxyethyl)thiamine diphosphate + Enzyme N6-(lipoyl)lysine <=> [Dihydrolipoyllysine-residue acetyltransferase] S-acetyldihydrolipoyllysine + Thiamin diphosphate (R03270, EC 1.2.4.1). Catalysed by pyruvate dehydrogenase E1 component: aceE.
(3) [Dihydrolipoyllysine-residue acetyltransferase] S-acetyldihydrolipoyllysine => Acetyl-CoA + Enzyme N6-(dihydrolipoyl)lysine. Acetyl-CoA + Enzyme N6-(dihydrolipoyl)lysine <=> CoA + [Dihydrolipoyllysine-residue acetyltransferase] S-acetyldihydrolipoyllysine (R02569, EC 2.3.1.12). Catalysed by pyruvate dehydrogenase E2 component (dihydrolipoyllysine-residue acetyltransferase): aceF (O3M_20890).
* Alternative to steps 1-3: Pyruvate <=> Acetyl-CoA. Pyruvate + CoA + NAD+ <=> Acetyl-CoA + CO2 + NADH + H+ (R00209, EC 1.2.1.104). Catalysed by pyruvate dehydrogenase E1 component: aceE; dihydrolipoyl dehydrogenase: O3M_20885; pyruvate dehydrogenase E2 component (dihydrolipoyllysine-residue acetyltransferase): aceF. Alternatively: 2 Reduced ferredoxin + Acetyl-CoA + CO2 + 2 H+ <=> 2 Oxidized ferredoxin + Pyruvate + CoA (R01196, EC 1.2.7.1). Catalysed by pyruvate-ferredoxin/flavodoxin oxidoreductase: O3M_13560. Alternatively: Pyruvate + CoA + Oxidized flavodoxin <=> Acetyl-CoA + CO2 + Reduced flavodoxin (R10866, EC 1.2.8.1). Catalysed by pyruvate-ferredoxin/flavodoxin oxidoreductase: O3M_13560.
(4) Enzyme N6-(dihydrolipoyl)lysine <=> Enzyme N6-(lipoyl)lysine. Reaction R07618 (O3M_20885), as in step 6 of reaction sequence 4.

[Reaction sequence 65 (genes listed for only part of it)]
(1) D-Glucose 1-phosphate <=> UDP-glucose. UTP + D-Glucose 1-phosphate <=> Diphosphate + UDP-glucose (R00289, EC 2.7.7.9). Catalysed by UTP--glucose-1-phosphate uridylyltransferase: O3M_09185, O3M_14450.
(2) UDP-glucose <=> Amylose. Reaction R00292. No gene is listed for this step.
(3) From the substrate of step 1: D-Glucose 1-phosphate <=> ADP-glucose. ATP + D-Glucose 1-phosphate <=> Diphosphate + ADP-glucose (R00948, EC 2.7.7.27). Catalysed by glucose-1-phosphate adenylyltransferase: glgC (O3M_01945).
(4) ADP-glucose <=> Amylose. ADP-glucose + Amylose <=> ADP + Amylose (R02421, EC 2.4.1.21). Catalysed by starch synthase: glgA (O3M_01950).
(5) Amylose <=> Starch (R02110, EC 2.4.1.18). Catalysed by 1,4-alpha-glucan branching enzyme: O3M_01935.

[Reaction sequence 66]
(1) Octanoyl-[acp] <=> [Lipoyl-carrier protein E2]-N6-octanoyl-L-lysine. Octanoyl-[acp] + Lipoyl-carrier protein E2 <=> [Lipoyl-carrier protein E2]-N6-octanoyl-L-lysine + Acyl-carrier protein (R12427, EC 2.3.1.181). Catalysed by lipoyl(octanoyl) transferase: O3M_18420.
(2) [Lipoyl-carrier protein E2]-N6-octanoyl-L-lysine <=> Enzyme N6-(dihydrolipoyl)lysine. [Lipoyl-carrier protein E2]-N6-octanoyl-L-lysine + [Fe-S] cluster scaffold protein carrying a [4Fe-4S]2+ cluster + 2 S-Adenosyl-L-methionine + 2 Reduced [2Fe-2S] ferredoxin + 8 H+ <=> Enzyme N6-(dihydrolipoyl)lysine + [Fe-S] cluster scaffold protein + 2 Hydrogen sulfide + 4 Fe2+ + 2 L-Methionine + 2 5'-Deoxyadenosine + 2 Oxidized [2Fe-2S] ferredoxin (R12423, EC 2.8.1.8). Catalysed by lipoyl synthase: O3M_18435.
(3) From the substrate of step 1: Octanoyl-[acp] <=> [Glycine cleavage system H]-N6-octanoyl-L-lysine. Octanoyl-[acp] + Glycine cleavage system H <=> [Glycine cleavage system H]-N6-octanoyl-L-lysine + Acyl-carrier protein (R12428, EC 2.3.1.181). Catalysed by lipoyl(octanoyl) transferase: O3M_18420.
(4) [Glycine cleavage system H]-N6-octanoyl-L-lysine <=> Dihydrolipoylprotein. [Glycine cleavage system H]-N6-octanoyl-L-lysine + [Fe-S] cluster scaffold protein carrying a [4Fe-4S]2+ cluster + 2 S-Adenosyl-L-methionine + 2 Reduced [2Fe-2S] ferredoxin + 8 H+ <=> Dihydrolipoylprotein + [Fe-S] cluster scaffold protein + 2 Hydrogen sulfide + 4 Fe2+ + 2 L-Methionine + 2 5'-Deoxyadenosine + 2 Oxidized [2Fe-2S] ferredoxin (R12424, EC 2.8.1.8). Catalysed by lipoyl synthase: O3M_18435.

[Reaction sequence 67]
(1) GMP <=> Guanosine. GMP + H2O <=> Guanosine + Orthophosphate (R01227, EC 3.1.3.5, 3.1.3.-). Catalysed by 5'-nucleotidase: O3M_18245; 5'/3'-nucleotidase: surE; 5'-nucleotidase / UDP-sugar diphosphatase: ushA; GMP/IMP 5'-nucleotidase: O3M_02120.
(2) Guanosine <=> Guanine. Guanosine + Orthophosphate <=> Guanine + alpha-D-Ribose 1-phosphate (R02147, EC 2.4.2.1). Catalysed by purine-nucleoside phosphorylase: O3M_07420; purine-nucleoside phosphorylase: deoD; purine-nucleoside/S-methyl-5'-thioadenosine phosphorylase / adenosine deaminase: O3M_06500; purine/pyrimidine-nucleoside phosphorylase: O3M_19540.
(3) Guanine <=> Xanthine. Guanine + H2O <=> Xanthine + Ammonia (R01676, EC 3.5.4.3). Catalysed by guanine deaminase: O3M_05095.
(4) Xanthine <=> Urate. Reaction R02103 (O3M_05180, O3M_20060, O3M_20055, O3M_05175, O3M_05170, O3M_20050), as in step 7 of reaction sequence 37.

[Reaction sequence 68]
(1) L-Lysine <=> N6-Hydroxy-L-lysine. L-Lysine + Oxygen + NADPH + H+ <=> N6-Hydroxy-L-lysine + NADP+ + H2O (R00448, EC 1.14.13.59). Catalysed by lysine N6-hydroxylase: O3M_22985.
(2) N6-Hydroxy-L-lysine <=> N6-Acetyl-N6-hydroxy-L-lysine. Acetyl-CoA + N6-Hydroxy-L-lysine <=> CoA + N6-Acetyl-N6-hydroxy-L-lysine (R03168, EC 2.3.1.102). Catalysed by acetyl CoA:N6-hydroxylysine acetyl transferase: O3M_22995.
(3) N6-Acetyl-N6-hydroxy-L-lysine + Citrate <=> N2-Citryl-N6-acetyl-N6-hydroxy-L-lysine. Citrate + N6-Acetyl-N6-hydroxy-L-lysine + ATP <=> N2-Citryl-N6-acetyl-N6-hydroxy-L-lysine + AMP + Diphosphate (R10090, EC 6.3.2.38). Catalysed by N2-citryl-N6-acetyl-N6-hydroxylysine synthase: O3M_23000.
(4) N2-Citryl-N6-acetyl-N6-hydroxy-L-lysine <=> Aerobactin. N2-Citryl-N6-acetyl-N6-hydroxy-L-lysine + N6-Acetyl-N6-hydroxy-L-lysine + ATP <=> Aerobactin + AMP + Diphosphate (R10091, EC 6.3.2.39). Catalysed by aerobactin synthase: O3M_22990.

[Reaction sequence 69]
(1) 5-(2-Hydroxyethyl)-4-methylthiazole <=> 4-Methyl-5-(2-phosphooxyethyl)thiazole. ATP + 5-(2-Hydroxyethyl)-4-methylthiazole <=> ADP + 4-Methyl-5-(2-phosphooxyethyl)thiazole (R04448, EC 2.7.1.50). Catalysed by hydroxyethylthiazole kinase: O3M_08890.
(2) New starting compound: 4-Amino-5-hydroxymethyl-2-methylpyrimidine <=> 4-Amino-2-methyl-5-(phosphooxymethyl)pyrimidine. ATP + 4-Amino-5-hydroxymethyl-2-methylpyrimidine <=> ADP + 4-Amino-2-methyl-5-(phosphooxymethyl)pyrimidine (R03471, EC 2.7.1.49). Catalysed by hydroxymethylpyrimidine/phosphomethylpyrimidine kinase: O3M_08895.
(3) 4-Amino-2-methyl-5-(phosphooxymethyl)pyrimidine <=> 4-Amino-5-hydroxymethyl-2-methylpyrimidine diphosphate. Reaction R04509 (O3M_08895), as in step 7 of reaction sequence 20.
(4) 4-Amino-5-hydroxymethyl-2-methylpyrimidine diphosphate + 4-Methyl-5-(2-phosphooxyethyl)thiazole <=> Thiamin monophosphate. 4-Amino-5-hydroxymethyl-2-methylpyrimidine diphosphate + 4-Methyl-5-(2-phosphooxyethyl)thiazole <=> Diphosphate + Thiamin monophosphate (R03223, EC 2.5.1.3). Catalysed by thiamine-phosphate pyrophosphorylase: O3M_23810.

[Reaction sequence 70]
(1) D-Glucose 1-phosphate <=> dTDP-glucose. dTTP + D-Glucose 1-phosphate <=> Diphosphate + dTDP-glucose (R02328, EC 2.7.7.24). Catalysed by glucose-1-phosphate thymidylyltransferase: O3M_24840.
(2) dTDP-glucose <=> dTDP-4-oxo-6-deoxy-D-glucose. dTDP-glucose <=> dTDP-4-oxo-6-deoxy-D-glucose + H2O (R06513, EC 4.2.1.46). Catalysed by dTDP-glucose 4,6-dehydratase: O3M_24845.
(3) dTDP-4-oxo-6-deoxy-D-glucose <=> dTDP-4-amino-4,6-dideoxy-D-galactose. dTDP-4-amino-4,6-dideoxy-D-galactose + 2-Oxoglutarate <=> dTDP-4-oxo-6-deoxy-D-glucose + L-Glutamate (R04438, EC 2.6.1.59). Catalysed by dTDP-4-amino-4,6-dideoxygalactose transaminase: O3M_24830.
(4) dTDP-4-amino-4,6-dideoxy-D-galactose <=> dTDP-4-acetamido-4,6-dideoxy-alpha-D-galactose. Acetyl-CoA + dTDP-4-amino-4,6-dideoxy-D-galactose <=> CoA + dTDP-4-acetamido-4,6-dideoxy-alpha-D-galactose (R10142, EC 2.3.1.210). Catalysed by dTDP-4-amino-4,6-dideoxy-D-galactose acyltransferase: O3M_24835.

[Reaction sequence 71]
(1) 3-Phospho-D-glycerate <=> 3-Phosphonooxypyruvate. 3-Phospho-D-glycerate + NAD+ <=> 3-Phosphonooxypyruvate + NADH + H+ (R01513, EC 1.1.1.95). Catalysed by D-3-phosphoglycerate dehydrogenase / 2-oxoglutarate reductase: O3M_04950.
(2) 3-Phosphonooxypyruvate <=> O-Phospho-L-serine. O-Phospho-L-serine + 2-Oxoglutarate <=> 3-Phosphonooxypyruvate + L-Glutamate (R04173, EC 2.6.1.52). Catalysed by phosphoserine aminotransferase: O3M_16790.
(3) O-Phospho-L-serine <=> L-Serine. O-Phospho-L-serine + H2O <=> L-Serine + Orthophosphate (R00582, EC 3.1.3.3). Catalysed by phosphoserine phosphatase: serB (O3M_21505).

[Reaction sequence 72]
(1) Chorismate <=> Prephenate (R01715, EC 5.4.99.5). Catalysed by chorismate mutase / prephenate dehydratase: pheA (O3M_06480); chorismate mutase / prephenate dehydrogenase: tyrA (O3M_06475).
(2) Prephenate <=> Phenylpyruvate. Prephenate <=> Phenylpyruvate + H2O + CO2 (R01373, EC 4.2.1.51). Catalysed by chorismate mutase / prephenate dehydratase: pheA.
(3) Phenylpyruvate <=> L-Phenylalanine. L-Phenylalanine + 2-Oxoglutarate <=> Phenylpyruvate + L-Glutamate (R00694, EC 2.6.1.1, 2.6.1.57, 2.6.1.9). Catalysed by aspartate aminotransferase: O3M_16680; histidinol-phosphate aminotransferase: O3M_09275; aromatic-amino-acid transaminase: O3M_23505.

[Reaction sequence 73]
(1) Chorismate <=> Prephenate. Reaction R01715 (pheA, tyrA), as in step 1 of reaction sequence 72.
(2) Prephenate <=> 3-(4-Hydroxyphenyl)pyruvate. Prephenate + NAD+ <=> 3-(4-Hydroxyphenyl)pyruvate + CO2 + NADH + H+ (R01728, EC 1.3.1.12). Catalysed by chorismate mutase / prephenate dehydrogenase: tyrA.
(3) 3-(4-Hydroxyphenyl)pyruvate <=> L-Tyrosine. L-Tyrosine + 2-Oxoglutarate <=> 3-(4-Hydroxyphenyl)pyruvate + L-Glutamate (R00734, EC 2.6.1.1, 2.6.1.57, 2.6.1.9). Catalysed by aspartate aminotransferase: O3M_16680; histidinol-phosphate aminotransferase: O3M_09275; aromatic-amino-acid transaminase: O3M_23505.

[Reaction sequence 74]
(1) L-Glutamate <=> L-Glutamyl 5-phosphate. ATP + L-Glutamate <=> ADP + L-Glutamyl 5-phosphate (R00239, EC 2.7.2.11). Catalysed by glutamate 5-kinase: O3M_20155.
(2) L-Glutamyl 5-phosphate <=> L-Glutamate 5-semialdehyde. L-Glutamate 5-semialdehyde + Orthophosphate + NADP+ <=> L-Glutamyl 5-phosphate + NADPH + H+ (R03313, EC 1.2.1.41). Catalysed by glutamate-5-semialdehyde dehydrogenase: proA (O3M_20150).
(3) L-Glutamate 5-semialdehyde <=> (S)-1-Pyrroline-5-carboxylate. L-Glutamate 5-semialdehyde <=> (S)-1-Pyrroline-5-carboxylate + H2O (R03314). Non-enzymatic.
(4) (S)-1-Pyrroline-5-carboxylate <=> L-Proline. L-Proline + NADP+ <=> (S)-1-Pyrroline-5-carboxylate + NADPH + H+ (R01251, EC 1.5.1.2). Catalysed by pyrroline-5-carboxylate reductase: O3M_19565.

[Reaction sequence 75]
(1) Choline <=> Betaine aldehyde. Choline + Acceptor <=> Betaine aldehyde + Reduced acceptor (R01025, EC 1.1.99.1). Catalysed by choline dehydrogenase: O3M_19925.
(2) Betaine aldehyde <=> Betaine. Betaine aldehyde + NAD+ + H2O <=> Betaine + NADH + 2 H+ (R02565, EC 1.2.1.8). Catalysed by betaine-aldehyde dehydrogenase: O3M_19920. Alternatively: Betaine aldehyde + NADP+ + H2O <=> Betaine + NADPH + 2 H+ (R02566, EC 1.2.1.8). Catalysed by betaine-aldehyde dehydrogenase: O3M_19920.

[Reaction sequence 76]
(1) Phosphatidate <=> CDP-diacylglycerol. CTP + Phosphatidate <=> Diphosphate + CDP-diacylglycerol (R01799, EC 2.7.7.41). Catalysed by phosphatidate cytidylyltransferase: O3M_13425, cdsA (O3M_20595).
(2) CDP-diacylglycerol <=> Phosphatidylserine. CDP-diacylglycerol + L-Serine <=> CMP + Phosphatidylserine (R01800, EC 2.7.8.8). Catalysed by CDP-diacylglycerol---serine O-phosphatidyltransferase: pssA (O3M_06520).
(3) Phosphatidylserine <=> Phosphatidylethanolamine. Phosphatidylserine <=> Phosphatidylethanolamine + CO2 (R02055, EC 4.1.1.65). Catalysed by phosphatidylserine decarboxylase: psd (O3M_22735).

[Reaction sequence 77]
(1) Carbamoyl phosphate + L-Ornithine <=> L-Citrulline. Carbamoyl phosphate + L-Ornithine <=> Orthophosphate + L-Citrulline (R01398, EC 2.1.3.3). Catalysed by ornithine carbamoyltransferase: O3M_22265.
(2) L-Citrulline + L-Aspartate <=> N-(L-Arginino)succinate. ATP + L-Citrulline + L-Aspartate <=> AMP + Diphosphate + N-(L-Arginino)succinate (R01954, EC 6.3.4.5). Catalysed by argininosuccinate synthase: O3M_03120.
(3) N-(L-Arginino)succinate <=> L-Arginine + Fumarate. N-(L-Arginino)succinate <=> Fumarate + L-Arginine (R01086, EC 4.3.2.1). Catalysed by argininosuccinate lyase: O3M_23950.

[Reaction sequence 78]
(1) UDP-N-acetyl-alpha-D-glucosamine <=> N-Acetyl-D-mannosamine. UDP-N-acetyl-alpha-D-glucosamine + H2O <=> N-Acetyl-D-mannosamine + UDP (R00414, EC 3.2.1.183). Catalysed by UDP-N-acetylglucosamine 2-epimerase (hydrolysing): O3M_09205.
(2) N-Acetyl-D-mannosamine <=> N-Acetylneuraminate. N-Acetylneuraminate + Orthophosphate <=> N-Acetyl-D-mannosamine + Phosphoenolpyruvate + H2O (R01804, EC 2.5.1.56). Catalysed by N-acetylneuraminate synthase: O3M_09195.
(3) N-Acetylneuraminate <=> CMP-N-acetylneuraminate. CTP + N-Acetylneuraminate <=> Diphosphate + CMP-N-acetylneuraminate (R01117, EC 2.7.7.43). Catalysed by N-acylneuraminate cytidylyltransferase: O3M_09200.

[Reaction sequence 79]
(1) D-Fructose 6-phosphate <=> D-Mannose 6-phosphate. D-Mannose 6-phosphate <=> D-Fructose 6-phosphate (R00772, EC 5.3.1.8). Catalysed by mannose-6-phosphate isomerase: O3M_12135.
(2) D-Mannose 6-phosphate <=> D-Mannose 1-phosphate (R01818, EC 5.4.2.8). Catalysed by phosphomannomutase: O3M_09150.
(3) D-Mannose 1-phosphate <=> GDP-mannose. GTP + D-Mannose 1-phosphate <=> Diphosphate + GDP-mannose (R00885, EC 2.7.7.13). Catalysed by mannose-1-phosphate guanylyltransferase: cpsB (O3M_09145).

[Reaction sequence 80]
(1) L-Serine <=> O-Acetyl-L-serine. L-Serine + Acetyl-CoA <=> O-Acetyl-L-serine + CoA (R00586, EC 2.3.1.30). Catalysed by serine O-acetyltransferase: cysE (O3M_00820).
(2) O-Acetyl-L-serine + Hydrogen sulfide <=> L-Cysteine. O-Acetyl-L-serine + Hydrogen sulfide <=> L-Cysteine + Acetate (R00897, EC 2.5.1.47). Catalysed by cysteine synthase: O3M_07380.

[Reaction sequence 81 (genes listed for only part of it)]
(1) Dimethylallyl diphosphate + Isopentenyl diphosphate <=> Geranyl diphosphate. Dimethylallyl diphosphate + Isopentenyl diphosphate <=> Diphosphate + Geranyl diphosphate (R01658, EC 2.5.1.1). Catalysed by farnesyl diphosphate synthase: O3M_19385.
(2) Geranyl diphosphate + Isopentenyl diphosphate <=> trans,trans-Farnesyl diphosphate. Geranyl diphosphate + Isopentenyl diphosphate <=> Diphosphate + trans,trans-Farnesyl diphosphate (R02003, EC 2.5.1.10). Catalysed by farnesyl diphosphate synthase: O3M_19385.
(3) trans,trans-Farnesyl diphosphate + Isopentenyl diphosphate <=> Geranylgeranyl diphosphate. Reaction R02061. No gene is listed for this step.

[Reaction sequence 82]
(1) L-Glutamate <=> gamma-L-Glutamyl-L-cysteine. ATP + L-Glutamate + L-Cysteine <=> ADP + Orthophosphate + gamma-L-Glutamyl-L-cysteine (R00894, EC 6.3.2.2). Catalysed by glutamate---cysteine ligase: O3M_06160; glutamate---cysteine ligase / carboxylate-amine ligase: O3M_18685.
(2) gamma-L-Glutamyl-L-cysteine <=> Glutathione. ATP + gamma-L-Glutamyl-L-cysteine + Glycine <=> ADP + Orthophosphate + Glutathione (R00497, EC 6.3.2.3). Catalysed by glutathione synthase: O3M_04760.

[Reaction sequence 83]
(1) Acetyl-CoA <=> Acetyl phosphate. Acetyl-CoA + Orthophosphate <=> CoA + Acetyl phosphate (R00230, EC 2.3.1.8). Catalysed by phosphotransacetylase: eutD (O3M_07205); phosphate acetyltransferase: O3M_07960.
(2) Acetyl phosphate <=> Acetate. ATP + Acetate <=> ADP + Acetyl phosphate (R00315, EC 2.7.2.1). Catalysed by acetate kinase: O3M_07965.

[Reaction sequence 84]
(1) Starch <=> D-Glucose 1-phosphate. Starch + Orthophosphate <=> Amylose + D-Glucose 1-phosphate (R02111, EC 2.4.1.1). Catalysed by glycogen phosphorylase: O3M_01955, O3M_02020; 4-alpha-glucanotransferase: malQ (O3M_02025); glycogen debranching enzyme: O3M_01940.
(2) D-Glucose 1-phosphate <=> D-Glucose 6-phosphate (R08639, EC 5.4.2.2). Catalysed by phosphoglucomutase: O3M_18175.

[Reaction sequence 85]
(1) L-Proline <=> (S)-1-Pyrroline-5-carboxylate. L-Proline + Quinone <=> (S)-1-Pyrroline-5-carboxylate + Hydroquinone (R01253, EC 1.5.5.2). Catalysed by RHH-type transcriptional regulator, proline utilization regulon repressor / proline dehydrogenase / delta 1-pyrroline-5-carboxylate dehydrogenase: putA (O3M_15890).
(2) (S)-1-Pyrroline-5-carboxylate <=> L-Glutamate 5-semialdehyde. L-Glutamate 5-semialdehyde <=> (S)-1-Pyrroline-5-carboxylate + H2O (R03314). Non-enzymatic.
(3) L-Glutamate 5-semialdehyde <=> L-Glutamate. L-Glutamate 5-semialdehyde + NADP+ + H2O <=> L-Glutamate + NADPH + H+ (R13148, EC 1.2.1.88). Catalysed by RHH-type transcriptional regulator, proline utilization regulon repressor / proline dehydrogenase / delta 1-pyrroline-5-carboxylate dehydrogenase: putA.

[Reaction sequence 86]
(1) GDP-mannose <=> GDP-4-dehydro-6-deoxy-D-mannose. GDP-mannose <=> GDP-4-dehydro-6-deoxy-D-mannose + H2O (R00888, EC 4.2.1.47). Catalysed by GDPmannose 4,6-dehydratase: O3M_09125.
(2) GDP-4-dehydro-6-deoxy-D-mannose <=> GDP-L-fucose. GDP-L-fucose + NADP+ <=> GDP-4-dehydro-6-deoxy-D-mannose + NADPH + H+ (R05692, EC 1.1.1.271). Catalysed by GDP-L-fucose synthase: O3M_09130.

[Reaction sequence 87]
(1) UDP-N-acetyl-alpha-D-glucosamine <=> UDP-N-acetyl-D-mannosamine (R00420, EC 5.1.3.14). Catalysed by UDP-N-acetylglucosamine 2-epimerase (non-hydrolysing): O3M_24855.
(2) UDP-N-acetyl-D-mannosamine <=> UDP-N-acetyl-D-mannosaminouronate. UDP-N-acetyl-D-mannosamine + 2 NAD+ + H2O <=> UDP-N-acetyl-D-mannosaminouronate + 2 NADH + 2 H+ (R03317, EC 1.1.1.336). Catalysed by UDP-N-acetyl-D-mannosaminuronic acid dehydrogenase: wecC (O3M_24850).

[Reaction sequence 88 (genes listed for only part of it)]
(1) CO2 + D-Ribulose 1,5-bisphosphate <=> 3-Phospho-D-glycerate. Reaction R00024. No gene is listed for this step.
(2) 3-Phospho-D-glycerate <=> 3-Phospho-D-glyceroyl phosphate. Reaction R01512 (pgk), as in step 7 of reaction sequence 11.
(3) 3-Phospho-D-glyceroyl phosphate <=> D-Glyceraldehyde 3-phosphate. Reaction R01061 (gapA, O3M_13380), as in step 6 of reaction sequence 11.
(4) D-Glyceraldehyde 3-phosphate <=> Glycerone phosphate. Reaction R01015 (tpiA), as in step 5 of reaction sequence 11.
(5) D-Glyceraldehyde 3-phosphate + Glycerone phosphate <=> D-Fructose 1,6-bisphosphate. Reaction R01068 (O3M_04890, O3M_08925), as in step 4 of reaction sequence 11.
(6) D-Fructose 1,6-bisphosphate <=> D-Fructose 6-phosphate. Reaction R00762 (O3M_04840, glpX, O3M_22385), as in step 8 of reaction sequence 22.
(7) D-Fructose 6-phosphate + D-Glyceraldehyde 3-phosphate <=> D-Erythrose 4-phosphate + D-Xylulose 5-phosphate. Reaction R01067 (O3M_04820, O3M_07170), as in step 8 of reaction sequence 6.
(8) D-Erythrose 4-phosphate + Glycerone phosphate <=> Sedoheptulose 1,7-bisphosphate. Sedoheptulose 1,7-bisphosphate <=> Glycerone phosphate + D-Erythrose 4-phosphate (R01829, EC 4.1.2.13). Catalysed by fructose-bisphosphate aldolase, class II: O3M_04890; fructose-bisphosphate aldolase, class I: O3M_08925.
(9) From the product of step 7: D-Erythrose 4-phosphate + D-Fructose 6-phosphate <=> Sedoheptulose 7-phosphate + D-Glyceraldehyde 3-phosphate. Reaction R08575 (O3M_07175, O3M_21400), as in step 7 of reaction sequence 6.
(10) From the product of step 8: Sedoheptulose 1,7-bisphosphate <=> Sedoheptulose 7-phosphate. Reaction R01845. No gene is listed for this step.
(11) Sedoheptulose 7-phosphate + D-Glyceraldehyde 3-phosphate <=> D-Ribose 5-phosphate + D-Xylulose 5-phosphate. Reaction R01641 (O3M_04820, O3M_07170), as in step 6 of reaction sequence 6.
(12) D-Ribose 5-phosphate <=> D-Ribulose 5-phosphate. Reaction R01056 (O3M_04945, O3M_23340), as in step 5 of reaction sequence 6.
(13) From the product of step 11: D-Xylulose 5-phosphate <=> D-Ribulose 5-phosphate. Reaction R01529 (O3M_02185), as in step 4 of reaction sequence 6.

This pathway is Metabolic pathways - Escherichia coli O104:H4 2009EL-2050 (EAEC).
KEGG pathway esm01100
